B_wexlerae (DriesClose/Validation-PaRMMoSaHN): L-tryptophan biosynthesis
Organism: an organism or community that the file does not name
7 reactions and 7 genes.

reaction | equation | compartment | EC | gene rule | PMID
rxn00726_c0: chorismate pyruvate-lyase (amino-accepting; anthranilate-forming) | NH3 + Chorismate → H2O + H+ + Pyruvate + Anthranilate | cytosol | 4.1.3.27 | KMAKEL_14850 and KMAKEL_14855 | -
rxn00791_c0: N-(5-Phospho-D-ribosyl)anthranilate:pyrophosphate phosphoribosyl-transferase | PRPP + Anthranilate → PPi + H+ + N-5-phosphoribosyl-anthranilate | cytosol | 2.4.2.18 | KMAKEL_14860 | -
rxn02508_c0: N-(5-Phospho-beta-D-ribosyl)anthranilate ketol-isomerase | N-5-phosphoribosyl-anthranilate ⇌ 1-(2-carboxyphenylamino)-1-deoxyribulose 5-phosphate | cytosol | 5.3.1.24 | KMAKEL_14870 | -
rxn02507_c0: 1-(2-Carboxyphenylamino)-1-deoxy-D-ribulose-5-phosphate carboxy-lyase(cyclizing) | H+ + 1-(2-carboxyphenylamino)-1-deoxyribulose 5-phosphate → H2O + CO2 + Indoleglycerol phosphate | cytosol | 4.1.1.48 | KMAKEL_14865 | -
rxn01682_c0: (1S,2R)-1-C-(indol-3-yl)glycerol 3-phosphate D-glyceraldehyde-3-phosphate-lyase | Indoleglycerol phosphate ⇌ indol + Glyceraldehyde3-phosphate | cytosol | 4.2.1.20 | KMAKEL_14875 and KMAKEL_14880 | -
rxn00474_c0: L-serine hydro-lyase (adding indole; L-tryptophan-forming) | L-Serine + indol → H2O + L-Tryptophan | cytosol | 4.2.1.20 | KMAKEL_14875 and KMAKEL_14880 | -
rxn00727_c0: Chorismate pyruvate-lyase (amino-accepting) | L-Glutamine + Chorismate → H+ + Pyruvate + L-Glutamate + Anthranilate | cytosol | 4.1.3.27 | KMAKEL_14850 and KMAKEL_14855 | -